Cardiolipin Biosynthesis CL(18:1(9Z)/18:1(9Z)/20:3(5Z,8Z,11Z)/20:5(5Z,8Z,11Z,14Z,17Z)) (SMP0084801, PW085819)

Organism: Caenorhabditis elegans
Category: Metabolic

Description:
Cardiolipin (CL) is an important component of the inner mitochondrial membrane where it constitutes about 20% of the total lipid composition. It is essential for the optimal function of numerous enzymes that are involved in mitochondrial energy metabolism (Wikipedia). Cardiolipin biosynthesis occurs mainly in the mitochondria, but there also exists an alternative synthesis route for CDP-diacylglycerol that takes place in the endoplasmic reticulum. This second route may supplement this pathway. All membrane-localized enzymes are coloured dark green in the image. First, dihydroxyacetone phosphate (or glycerone phosphate) from glycolysis is used by the cytosolic enzyme glycerol-3-phosphate dehydrogenase [NAD(+)] to synthesize sn-glycerol 3-phosphate. Second, the mitochondrial outer membrane enzyme glycerol-3-phosphate acyltransferase esterifies an acyl-group to the sn-1 position of sn-glycerol 3-phosphate to form 1-acyl-sn-glycerol 3-phosphate (lysophosphatidic acid or LPA). Third, the enzyme 1-acyl-sn-glycerol-3-phosphate acyltransferase converts LPA into phosphatidic acid (PA or 1,2-diacyl-sn-glycerol 3-phosphate) by esterifying an acyl-group to the sn-2 position of the glycerol backbone. PA is then transferred to the inner mitochondrial membrane to continue cardiolipin synthesis. Fourth, magnesium-dependent phosphatidate cytidylyltransferase catalyzes the conversion of PA into CDP-diacylglycerol. Fifth, CDP-diacylglycerol--glycerol-3-phosphate 3-phosphatidyltransferase synthesizes phosphatidylglycerophosphate (PGP). Sixth, phosphatidylglycerophosphatase and protein-tyrosine phosphatase dephosphorylates PGP to form phosphatidylglycerol (PG). Last, cardiolipin synthase catalyzes the synthesis of cardiolipin by transferring a phosphatidyl group from a second CDP-diacylglycerol to PG.

Steps:
1. NADH + Dihydroxyacetone phosphate + Hydrogen Ion => NAD + Glycerol 3-phosphate; catalysed by Glycerol-3-phosphate dehydrogenase [NAD(+)], cytoplasmic (gpdh-2)
2. Oleoyl-CoA + Glycerol 3-phosphate => Coenzyme A + LPA(18:1(9Z)/0:0); catalysed by Probable glycerol-3-phosphate acyltransferase, mitochondrial (acl-6)
3. LPA(18:1(9Z)/0:0) + Oleoyl-CoA => Coenzyme A + PA(18:1(9Z)/18:1(9Z)); catalysed by Putative 1-acyl-sn-glycerol-3-phosphate acyltransferase acl-1 (acl-1)
4. Transport: PA(18:1(9Z)/18:1(9Z)) [Mitochondrial Outer Membrane] => PA(18:1(9Z)/18:1(9Z)) [Mitochondrial Inner Membrane]
5. Cytidine triphosphate + PA(18:1(9Z)/18:1(9Z)) => CDP-DG(18:1(9Z)/18:1(9Z)) + Pyrophosphate; catalysed by Phosphatidate cytidylyltransferase (cdgs-1); EC 2.7.7.41
6. CDP-DG(18:1(9Z)/18:1(9Z)) + Glycerol 3-phosphate => Cytidine monophosphate + PGP(18:1(9Z)/18:1(9Z)); catalysed by CDP-diacylglycerol--glycerol-3-phosphate 3-phosphatidyltransferase (pgs-1); EC 2.7.8.5
7. Water + PGP(18:1(9Z)/18:1(9Z)) => PG(18:1(9Z)/18:1(9Z)) + Phosphate; catalysed by Uncharacterized protein (F13D11.3)
8. CDP-DG(20:3(5Z,8Z,11Z)/20:5(5Z,8Z,11Z,14Z,17Z)) + PG(18:1(9Z)/18:1(9Z)) => Cytidine monophosphate + CL(18:1(9Z)/18:1(9Z)/20:3(5Z,8Z,11Z)/20:5(5Z,8Z,11Z,14Z,17Z)); catalysed by Probable cardiolipin synthase (CMP-forming) (crls-1)

Linked pathways:
Glycolysis via Dihydroxyacetone phosphate

Proteins:
Probable glycerol-3-phosphate dehydrogenase 2 (gpdh-2, P34517); Probable cardiolipin synthase (CMP-forming) (crls-1, O01916); Uncharacterized protein (F13D11.3, Q19388); CDP-diacylglycerol--glycerol-3-phosphate 3-phosphatidyltransferase (pgs-1, Q9BL79); Phosphatidate cytidylyltransferase (cdgs-1, P53439); Putative 1-acyl-sn-glycerol-3-phosphate acyltransferase acl-1 (acl-1, Q93841); Probable glycerol-3-phosphate acyltransferase, mitochondrial (acl-6, Q22949)

Metabolites:
CDP-DG(18:1(9Z)/18:1(9Z)); CDP-DG(20:3(5Z,8Z,11Z)/20:5(5Z,8Z,11Z,14Z,17Z)); CL(18:1(9Z)/18:1(9Z)/20:3(5Z,8Z,11Z)/20:5(5Z,8Z,11Z,14Z,17Z)); Coenzyme A; Cytidine monophosphate; Cytidine triphosphate; Dihydroxyacetone phosphate; Glycerol 3-phosphate; Hydrogen Ion; LPA(18:1(9Z)/0:0); NAD; NADH; Oleoyl-CoA; PA(18:1(9Z)/18:1(9Z)); PG(18:1(9Z)/18:1(9Z)); PGP(18:1(9Z)/18:1(9Z)); Phosphate; Pyrophosphate; Water